AGORA2 Escherichia coli KTE88: Fatty acid biosynthesis
Organism: Escherichia coli KTE88
3 reactions and 2 genes.

- 3-Hydroxy-OPC4-CoA + NAD+ <=> 3-Oxo-OPC4-CoA + H+ + NADH in the cytosol. 3-Hydroxy-OPC4-CoA :NAD+ Oxidoreductase, encoded by WGS_RS12410 or WGS_RS04700.
- 3-Hydroxy-OPC6-CoA + NAD+ <=> 3-Oxo-OPC6-CoA + H+ + NADH in the cytosol. 3-Hydroxy-OPC6-CoA:NAD+ Oxidoreductase, encoded by WGS_RS12410 or WGS_RS04700.
- 3-Hydroxy-OPC8-CoA + NAD+ <=> 3-Oxo-OPC8-CoA + H+ + NADH in the cytosol. 3-Hydroxy-OPC8-CoA:NAD+ Oxidoreductase, encoded by WGS_RS12410 or WGS_RS04700.